A KEGG organism pathway
Organism: Cardinium endosymbiont of Sogatella furcifera (Prokaryotes > Bacteria > Bacteroidota > Cardinium)
The steps and any description are KEGG's general ones. This genome's genes are matched to them by orthology.

Reaction sequence 1 (genes listed for only part of it):
(1) D-Glucose 1-phosphate => dTDP-glucose. Reaction R02328. No gene is listed for this step.
(2) dTDP-glucose => dTDP-4-oxo-6-deoxy-D-glucose. dTDP-glucose <=> dTDP-4-oxo-6-deoxy-D-glucose + H2O (R06513, EC 4.2.1.46). Catalysed by dTDP-glucose 4,6-dehydratase: CE557_517.
(3) dTDP-4-oxo-6-deoxy-D-glucose <=> dTDP-4-dehydro-beta-L-rhamnose (R06514, EC 5.1.3.13). Catalysed by dTDP-4-dehydrorhamnose 3,5-epimerase: CE557_016.
(4) dTDP-4-dehydro-beta-L-rhamnose => dTDP-L-rhamnose. dTDP-L-rhamnose + NADP+ <=> dTDP-4-dehydro-beta-L-rhamnose + NADPH + H+ (R02777, EC 1.1.1.133). Catalysed by dTDP-4-dehydrorhamnose reductase: CE557_620.

Name of this pathway: Streptomycin biosynthesis - Cardinium endosymbiont of Sogatella furcifera
KEGG pathway cec00521
Class: Metabolism > Biosynthesis of other secondary metabolites

Streptomycin is an aminocyclitol-aminoglycoside antibiotic produced by Streptomyces griseus. Streptomycin consists of aminocyclitol (streptidine), 6-deoxyhexose (streptose), and N-methyl-L-glucosamine moieties, which are formed by independent biosynthetic pathways. All of the moieties are derived from D-glucose. The streptidine moiety is synthesized via myo-inositol, which is then oxidized at C-1 and transaminated to give scyllo-inosamine. After phosphorylation, the compound is transamidinated by arginine. The same procedure is repeated at the C-3 position. The streptose moiety is made from D-glucose via a dTDP-glucose pathway. The exact biosynthetic route for the N-methyl-L-glucosamine moiety is unknown, though the biosynthetic gene cluster have been proposed.
